# Phosphatidylethanolamine Biosynthesis PE(20:3(8Z,11Z,14Z)-2OH(5,6)/15:0) (SMP0127398, PW129017)

Organism: Homo sapiens
Category: Metabolic

## Reactions among these elements
1. Ethanolamine + Adenosine triphosphate => O-Phosphoethanolamine + Adenosine diphosphate + Hydrogen Ion; catalyst: Choline/ethanolamine kinase (CHKA)
2. Cytidine triphosphate + O-Phosphoethanolamine => Pyrophosphate + CDP-ethanolamine; catalyst: Ethanolamine-phosphate cytidylyltransferase (PCYT2)

## Proteins
Choline/ethanolamine kinase (CHKB, Q9Y259); Ethanolamine-phosphate cytidylyltransferase (PCYT2, Q99447); PhosphatidylSerine SYnthase; Choline/EthanolaminePhosphoTransferase

## Genes in the diagram
CHKA, PTDSS1, PISD, CEPT1

## Metabolites
Adenosine diphosphate; Adenosine triphosphate; Carbon dioxide; CDP-ethanolamine; Choline; Cytidine monophosphate; Cytidine triphosphate; Ethanolamine; Hydrogen Ion; L-Serine; O-Phosphoethanolamine; Phosphatidylcholine; Pyrophosphate

## Description
Phosphatidylethanolamines (PE) are a class of phospholipids that incorporate a phosphoric acid headgroup into a diacylglycerol backbone. They are the second most abundant phospholipid in eukaryotic cell membranes, and contrary to phosphatidylcholine, it is concentrated with phosphatidylserine in the cell membrane's inner leaflet. In Homo sapiens, there exist two phosphatidylethanolamine biosynthesis pathways. In the visualization, all enzymes that are dark green in colour are membrane-localized. The first pathway synthesizes phosphatidylethanolamine from ethanolamine via the Kennedy pathway. First, the cytosol-localized enzyme choline/ethanolamine kinase catalyzes the conversion of choline into phosphocholine. Second, choline-phosphate cytidylyltransferase, localized to the endoplasmic reticulum membrane, catalyzes the conversion of phosphocholine to CDP-choline. Last, choline/ethanolaminephosphotransferase catalyzes phosphatidylcholine biosynthesis from CDP-choline. It requires either magnesium or manganese ions as cofactors. Phosphatidylethanolamine is also synthesized from phosphatidylserine at the mitochondrial inner membrane by phosphatidylserine decarboxylase. Phosphatidylserine, itself, is synthesized using a base-exchange reaction with phosphatidylcholine. This reaction is catalyzed by phosphatidylserine synthase which is located in the endoplasmic reticulum membrane.

## References
PMID 22791820, PMID 10893425, PMID 19915674, PMID 1618328, PMID 16554811, PMID 15489334, PMID 9083101, PMID 14702039